L-carnitine degradation I in an organism or community that the file does not name
Subsystem of output_orthofinder_from_LF82 (PaulineGHG/aucomana), a genome-scale metabolic model of an organism or community that the file does not name. It holds 4 reactions and 4 genes.

reaction | equation | compartment | EC | gene rule | PMID
LCARNCOALIG-RXN: crotonobetaine/carnitine-CoA ligase | CoA + L-carnitine + ATP -> (R)-carnitinyl-CoA + AMP + diphosphate | cytosol | - | ECIAI1_0039 | -
CARNDETRU-RXN: Carnitinyl-CoA dehydratase | (R)-carnitinyl-CoA <-> H2O + crotonobetainyl-CoA | cytosol | - | ECIAI1_0038 | -
CROBETREDUCT-RXN: Crotonobetainyl-CoA dehydrogenase | crotonobetainyl-CoA + a reduced electron-transfer flavoprotein -> γ-butyrobetainyl-CoA + an oxidized electron-transfer flavoprotein + H+ | cytosol | - | ECIAI1_0041 | -
RXN0-3601: Crotonobetainyl-CoA:carnitine CoA-transferase | γ-butyrobetainyl-CoA + L-carnitine -> γ-butyrobetaine + (R)-carnitinyl-CoA | cytosol | - | ECIAI1_0040 | -

Genes: ECIAI1_0038, ECIAI1_0041, ECIAI1_0039, ECIAI1_0040